AGORA2 Lactobacillus paracasei BD II: genome-scale metabolic model of Lactobacillus paracasei BD II (version 2.01)
AGORA2 reconstructs the metabolism of human-associated microbes: drafts from KBase/ModelSEED refined with the DEMETER pipeline (Heinken et al. 2023, PMID 36658342).

The model has 1539 reactions, 1457 metabolites and 1155 genes. Metabolites by compartment: cytoplasm 1289, extracellular 168.
Reactions are grouped by the subsystem they have in other AGORA2 strains.

Subsystems (reactions, genes):
- Exchange/demand reaction: 181, 130
- Glycerophospholipid metabolism: 174, 58
- Transport, extracellular: 169, 185
- Fatty acid synthesis: 103, 7
- Nucleotide interconversion: 68, 56
- Cell wall biosynthesis: 53, 42
- Glycolysis/gluconeogenesis: 36, 72
- Xenobiotics metabolism: 32, 27
- Valine, leucine, and isoleucine metabolism: 28, 12
- Pyruvate metabolism: 24, 49
- Pyrimidine synthesis: 24, 16
- Ubiquinone and other terpenoid-quinone biosynthesis: 22, 9
- Starch and sucrose metabolism: 22, 25
- Pentose phosphate pathway: 22, 53
- Methionine and cysteine metabolism: 21, 32
- Fructose and mannose metabolism: 21, 47
- Folate metabolism: 19, 19
- Pentose and glucuronate interconversions: 18, 24
- Peptide metabolism: 18, 3
- Flavonoid, isoflavonoid, and polyphenol metabolism: 17, 21
- Glycine, serine, alanine, and threonine metabolism: 17, 19
- Purine catabolism: 16, 18
- Arginine and proline metabolism: 15, 22
- Galactose metabolism: 14, 20
- Vitamin B12 metabolism: 14, 4
- Histidine metabolism: 13, 17
- Respiration: 13, 19
- Phenylalanine metabolism: 13, 12
- Tryptophan metabolism: 12, 12
- Aminosugar metabolism: 12, 20
- NAD metabolism: 12, 13
- Lysine metabolism: 11, 16
- Propanoate metabolism: 11, 23
- Fatty acid oxidation: 11, 9
- Purine synthesis: 11, 13
- Alanine and aspartate metabolism: 11, 14
- Miscellaneous: 11, 19
- Thiamine metabolism: 11, 20
- CoA synthesis: 10, 10
- Inositol phosphate metabolism: 10, 11
- Plant polysaccharide degradation: 10, 19
- Glyoxylate and dicarboxylate metabolism: 10, 11
- Vitamin B6 metabolism: 9, 11
- Citric acid cycle: 9, 9
- Beta-alanine metabolism: 8, 14
- Pyrimidine catabolism: 8, 12
- Glutathione metabolism: 8, 12
- Terpenoid backbone biosynthesis: 8, 7
- Urea cycle: 7, 7
- Glutamate metabolism: 7, 8
- Tyrosine metabolism: 6, 21
- Sulfur metabolism: 6, 12
- Sphingolipid metabolism: 6, 8
- Squalene and cholesterol synthesis: 6, 10
- Heme synthesis: 6, 1
- N-glycan degradation: 5, 7
- Cholesterol metabolism: 5, 6
- Vitamin B2 metabolism: 5, 9
- O-glycan degradation: 5, 5
- Benzoate degradation: 4, 7
- Butanoate metabolism: 4, 6
- Nucleotide salvage pathway: 4, 7
- Ascorbate and aldarate metabolism: 4, 8
- Drug metabolism: 4, 2
- Vitamin A metabolism: 4, 8
- Selenoamino acid metabolism: 4, 6
- Biotin metabolism: 3, 8
- Tetrahydrobiopterin metabolism: 3, 1
- Nucleotide sugar metabolism: 3, 12
- Lipopolysaccharide biosynthesis: 3, 5
- Others: 3, 6
- Cyanoamino acid metabolism: 2, 3
- Tropane, piperidine and pyridine alkaloid biosynthesis: 2, 1
- Atrazine degradation: 2, 2
- C5-branched dibasic acid metabolism: 2, 3
- Vitamin C metabolism: 2, 1
- Bile acid metabolism: 2, 4
- tRNA Charging: 2, 1
- Bile acid synthesis: 2, 7
- Histone phosphorylation: 2, 6
- Limonene and pinene degradation: 2, 2
- Unassigned: 2, 7
- ROS detoxification: 2, 3
- Aminobenzoate degradation: 1, 2
- Methane metabolism: 1, 2
- Caffeine metabolism: 1, 1
- Toluene degradation: 1, 1
- Geraniol degradation: 1, 2
- Xylene degradation: 1, 1
- Glycosphingolipid metabolism: 1, 2
- Arachidonic acid metabolism: 1, 1
- Biosynthesis of siderophore group nonribosomal peptides: 1, 1
- Primary amine metabolism: 1, 3
- Chloroalkane and chloroalkene degradation: 1, 1
- Oxidative phosphorylation: 1, 4
- Lipoate metabolism: 1, 1
- Carbon fixation in photosynthetic organisms: 1, 3
- Taurine and hypotaurine metabolism: 1, 2
- CoA catabolism: 1, 1
- Transport: 1, 0
- Reactions with no subsystem: 1, 0